Path2Models BMID000000141568: Polyketide sugar unit biosynthesis
Organism: Gluconacetobacter diazotrophicus (strain ATCC 49037 / DSM 5601 / PAl5)
4 reactions and 10 genes.
The model assigns no subsystems; reactions are grouped by the KEGG pathway of their KEGG reaction, so a group may be only a fragment of its pathway. Arrows are two-way because the pipeline did not curate directions.

reaction | equation | compartment | EC | gene rule | PMID
dTDP-6-deoxy-L-talose:NADP+ 4-oxidoreductase | H(+) + dTDP-4-dehydro-6-deoxy-L-mannose(2-) + NADPH <-> NADP(+) + dTDP-6-deoxy-beta-L-mannose | intracellular | 1.1.1.133, 1.1.1.134 | GDI_3375 or MetaCyc_GJPS_3434_MONOMER | -
dTDP-4-dehydro-6-deoxy-D-glucose 3,5-epimerase | dTDP-4-dehydro-6-deoxy-L-mannose(2-) <-> dTDP-4-dehydro-6-deoxy-alpha-D-glucose | intracellular | 5.1.3.13 | GDI_3376 or MetaCyc_GJPS_3435_MONOMER | -
dTDPglucose 4,6-hydro-lyase | H2O + dTDP-4-dehydro-6-deoxy-alpha-D-glucose <-> dTDP-alpha-D-glucose | intracellular | 4.2.1.46 | GDI_3378 or MetaCyc_GJPS_3437_MONOMER | -
dTTP:alpha-D-glucose-1-phosphate thymidylyltransferase | H(+) + diphosphate(3-) + dTDP-alpha-D-glucose <-> H(+) + dTTP(3-) + alpha-D-glucose 1-phosphate(2-) | intracellular | 2.7.7.24, 2.7.7.33 | GDI_1631 or GDI_3377 or MetaCyc_GJPS_1657_MONOMER or MetaCyc_GJPS_3436_MONOMER | -